A KEGG organism pathway
Organism: Staphylococcus aureus subsp. aureus ST228/18583 (MRSA) (Prokaryotes > Bacteria > Bacilli > Staphylococcus)
Derived from the reference map by orthology, which does not show that the pathway is active here.

## Genes
- mfd (SAI8T7_1003730): Transcription-repair-coupling factor [K03723; EC 5.6.2.4]
- uvrA (SAI8T7_1005930): Excinuclease ABC, A subunit [K03701]
- uvrB (SAI8T7_1005920): UvrABC system protein B [K03702]
- uvrC (SAI8T7_1008160): UvrABC system protein C [K03703]
- pcrA (SAI8T7_1014440): ATP-dependent DNA helicase pcrA [K03657; EC 5.6.2.4]
- polA (SAI8T7_1012310): DNA polymerase [K02335; EC 2.7.7.7]
- ligA (SAI8T7_1014430): DNA ligase [K01972; EC 6.5.1.2]

Name of this pathway: Nucleotide excision repair - Staphylococcus aureus subsp. aureus ST228/18583 (MRSA)
KEGG pathway sauy03420
Class: Genetic Information Processing > Replication and repair
